KBase model GCF_000330885.1: beta-Alanine metabolism
Organism: Rhizobium tropici CIAT 899
5 reactions and 20 genes.
The model file names no subsystems; reactions are grouped by the subsystem or pathway that their identifiers have in BiGG, VMH, KEGG or MetaCyc, so a group may be only a fragment of its pathway.

reaction | equation | compartment | EC | gene rule | PMID
3-Oxopropanoate:NAD+ oxidoreductase (decarboxylating, CoA-acetylating) | NAD + CoA + 3-Oxopropanoate <-> NADH + CO2 + Acetyl-CoA | cytosol | 1.2.1.18, 1.2.1.27 | RTCIAT899_RS03625 | -
L-Alanine:3-oxopropanoate aminotransferase | L-Alanine + 3-Oxopropanoate <-> Pyruvate + beta-Alanine | cytosol | 2.6.1.18 | RTCIAT899_RS05560 and RTCIAT899_RS25955 and RTCIAT899_RS12900 and RTCIAT899_RS25960 | -
3-aminopropanal:NAD+ oxidoreductase | NADH + 2 H+ + beta-Alanine <-> H2O + NAD + 3-Aminopropanal | cytosol | 1.2.1.-, 1.2.1.19, 1.2.1.3 | RTCIAT899_RS23420 and RTCIAT899_RS16565 and RTCIAT899_RS11400 and RTCIAT899_RS21290 and RTCIAT899_RS28195 and RTCIAT899_RS30290 and RTCIAT899_RS28755 and RTCIAT899_RS22280 and RTCIAT899_RS25985 | -
(R)-Pantoate:beta-alanine ligase (AMP-forming) | ATP + beta-Alanine + Pantoate -> PPi + AMP + 2 H+ + PAN | cytosol | 6.3.2.1 | RTCIAT899_RS11080 | -
3-Hydroxypropionyl-CoA hydro-lyase | 3-Hydroxypropanoyl-CoA <-> H2O + Acrylyl-CoA | cytosol | 4.2.1.116, 4.2.1.17 | RTCIAT899_RS04350 and RTCIAT899_RS14145 and RTCIAT899_RS02190 and RTCIAT899_RS14170 and RTCIAT899_RS08350 | -

Genes: RTCIAT899_RS03625, RTCIAT899_RS05560, RTCIAT899_RS25955, RTCIAT899_RS12900, RTCIAT899_RS25960, RTCIAT899_RS04350, RTCIAT899_RS14145, RTCIAT899_RS02190, RTCIAT899_RS14170, RTCIAT899_RS08350, RTCIAT899_RS23420, RTCIAT899_RS16565, RTCIAT899_RS11400, RTCIAT899_RS21290, RTCIAT899_RS28195, RTCIAT899_RS30290, RTCIAT899_RS28755, RTCIAT899_RS22280, RTCIAT899_RS25985, RTCIAT899_RS11080